A KEGG organism pathway
Organism: Gluconobacter oxydans DSM 3504 (Prokaryotes > Bacteria > Alphaproteobacteria > Gluconobacter)
Genes are placed on KEGG's reference pathway by orthology. The organism may not use every step.

## Reactions
Lactoyl-CoA => (S)-Lactate. Lactoyl-CoA + Acetate <=> (S)-Lactate + Acetyl-CoA (R05508, EC 2.8.3.1). Catalysed by propionate CoA-transferase: ydiF (GLS_c22700).
Phenylacetonitrile => Phenylacetic acid. Phenylacetonitrile + 2 H2O <=> Phenylacetic acid + Ammonia (R07855, EC 3.5.5.1). Catalysed by nitrilase: GLS_c12310.

Name of this pathway: Styrene degradation - Gluconobacter oxydans DSM 3504
KEGG pathway goy00643
Class: Metabolism > Xenobiotics biodegradation and metabolism
